Path2Models BMID000000140969: Isoquinoline alkaloid biosynthesis
Organism: Desulfitobacterium hafniense (strain Y51)
2 reactions and 2 genes.
The model assigns no subsystems; reactions are grouped by the KEGG pathway of their KEGG reaction, so a group may be only a fragment of its pathway. Arrows are two-way because the pipeline did not curate directions.

1. L-tyrosine:2-oxoglutarate aminotransferase (MNXR32524_i), EC 2.6.1.1, 2.6.1.5, 2.6.1.57, 2.6.1.9
   2-oxoglutarate + L-tyrosine zwitterion <=> 3-(4-hydroxyphenyl)pyruvate + L-glutamate  (intracellular)
   Genes: DSY1222 or DSY3912
   KEGG R00734

2. L-Tyrosine:oxygen oxidoreductase (deaminating) (MNXR14134_i), EC 1.4.3.2
   H(+) + H2O + dioxygen + L-tyrosine zwitterion <=> H(+) + NH4(+) + 3-(4-hydroxyphenyl)pyruvate + hydrogen peroxide  (intracellular)
   Genes: DSY1222 or DSY3912
   KEGG R00729

Genes: DSY1222, DSY3912